Starch and sucrose metabolism in Eubacterium ventriosum
Subsystem of 39496.0 (lanl/friendlyNets), a genome-scale metabolic model of Eubacterium ventriosum. It holds 6 reactions and 9 genes.
The model file names no subsystems; reactions are grouped by the subsystem or pathway that their identifiers have in BiGG, VMH, KEGG or MetaCyc, so a group may be only a fragment of its pathway.

reaction | equation | compartment | EC | gene rule | PMID
ATP:alpha-D-glucose-1-phosphate adenylyltransferase | ATP + Glucose-1-phosphate → ADPglucose + PPi | cytosol | 2.7.7.27 | NQ558_RS01310 or glgD | -
Maltose:phosphate 1-beta-D-glucosyltransferase | Phosphate + Maltose ⇌ beta-D-Glucose 1-phosphate + D-Glucose | cytosol | 2.4.1.8 | NQ558_RS07125 or WP_040446241.1 | -
Amylomaltase (maltotetraose) | Maltose + Maltotetraose ⇌ D-Glucose + Maltopentaose | cytosol | 2.4.1.25, 2.4.1.8, 3.2.1.20 | malQ or malQ | -
Amylomaltase (maltopentaose) | Maltose + Maltopentaose ⇌ Maltohexaose + D-Glucose | cytosol | 2.4.1.25, 2.4.1.8, 3.2.1.20 | malQ or malQ | -
Amylomaltase (maltotriose) | Amylotriose + Maltose ⇌ D-Glucose + Maltotetraose | cytosol | 2.4.1.25, 2.4.1.8, 3.2.1.20 | malQ or malQ | -
cellobiose glucohydrolase | CELB + H2O → 2 D-Glucose | cytosol | 3.2.1.21, 3.2.1.74 | NQ558_RS03970 or NQ558_RS03990 or NQ558_RS03985 or NQ558_RS01855 | -

Genes: malQ, NQ558_RS01310, glgD, NQ558_RS07125, WP_040446241.1, NQ558_RS03970, NQ558_RS03990, NQ558_RS03985, NQ558_RS01855